OGlcnModel (HelgeMonsson/MasterThesis): Reactions with no subsystem
Organism: Escherichia coli str. K-12 substr. MG1655
8 reactions and 14 genes.

- Protein disulfide isomerase II (oxidized) + 2 Reduced glutathione -> Protein disulfide isomerase II (reduced) + Oxidized glutathione in the periplasm. DsbC:glutathione thiotransferase, encoded by dsbC.
- Fused thiol:disulfide interchange protein (oxidized) + Reduced thioredoxin -> Fused thiol:disulfide interchange protein (reduced) + Oxidized thioredoxin in the cytosol. DsbD reductase, encoded by (trxC and dsbD) or (trxA and dsbD).
- Periplasmic disulfide isomerase/thiol-disulphide oxidase (oxidized) + 2 Reduced glutathione -> Periplasmic disulfide isomerase/thiol-disulphide oxidase (reduced) + Oxidized glutathione in the periplasm. DsbG:glutathione thiotransferase, encoded by dsbG.
- Glutaredoxin (oxidized) + 2 Reduced glutathione -> Glutaredoxin (reduced) + Oxidized glutathione in the cytosol. Glutaredoxin reductase (EC 1.8.4.2), encoded by grxB or grxC or grxD or grxA.
- Hydrogen peroxide + H+ + NADH -> 2 H2O + NAD+ in the cytosol. NADH peroxidase (EC 1.11.1.1), encoded by ahpF and ahpC.
- H2O + Phosphonate -> Hydrogen + Phosphate in the periplasm. Phosphonate hydrogenase (periplasm), encoded by phoA.
- 2 H+ + 2 Superoxide anion -> Hydrogen peroxide + O2 in the periplasm. Superoxide dismutase (EC 1.15.1.1), encoded by sodC.
- S-Adenosyl-L-methionine + Tellurite -> S-Adenosyl-L-homocysteine + Methanetelluronate in the cytosol. Tellurite methyltransferase, encoded by tehB.